Cysteine and methionine metabolism in Listeria monocytogenes 07PF0776
Subsystem of 1126011.4 (emmamglass/PATHGENN), a genome-scale metabolic model of Listeria monocytogenes 07PF0776. It holds 27 reactions and 32 genes.
The model file names no subsystems; reactions are grouped by the subsystem or pathway that their identifiers have in BiGG, VMH, KEGG or MetaCyc, so a group may be only a fragment of its pathway.
Gene identifiers with a prefix, such as lmc:Lm4b_01692, appear to be sequence matches in KEGG and can belong to other species.

reaction | equation | compartment | EC | gene rule | PMID
L-Cystine L-Cysteine-Lyase (Deaminating) | L-Cystine + H2O ⇌ Thiocysteine + NH3 + Pyruvate | cytosol | 4.4.1.1, 4.4.1.8 | lmc:Lm4b_01692 or lmc:Lm4b_02340 or fia:NA23_01565 | -
Homoserine O-Succinyltransferase | L-Homoserine + Succinyl-CoA → O-Succinyl-L-homoserine + CoA | cytosol | 2.3.1.46 | lmc:Lm4b_00620 | -
METBALT-RXN | H2O + O-Succinyl-L-homoserine → NH3 + Succinate + H+ + 2-Oxobutyrate | cytosol | 2.5.1.48, 4.3.1.- | lmf:LMOf2365_1704 | -
O-Succinylhomoserine (Thiol)-Lyase | L-Cysteine + O-Succinyl-L-homoserine → Succinate + H+ + (2R)-2-azaniumyl-4-{[(2R)-2-azaniumyl-2-carboxylatoethyl]sulfanyl}butanoate | cytosol | 2.5.1.48, 4.2.99.9 | lmf:LMOf2365_1704 | -
Beta-cystathionase | (2R)-2-azaniumyl-4-{[(2R)-2-azaniumyl-2-carboxylatoethyl]sulfanyl}butanoate + H2O → NH3 + Pyruvate + Homocysteine | cytosol | 4.4.1.8 | lmc:Lm4b_01692 or lmc:Lm4b_02340 or fia:NA23_01565 | -
5-Methyltetrahydrofolate:L-homocysteine S-methyltransferase | Homocysteine + 5-Methyltetrahydrofolate ⇌ L-Methionine + Tetrahydrofolate | cytosol | 2.1.1.13 | daa:AKL17_2636 or sagr:SAIL_20510 | -
L-methionine:oxidized-thioredoxin S-oxidoreductase | H2O + L-Methionine + trdox ⇌ L-Methionine S-oxide + trdrd | cytosol | 1.8.4.13, 1.8.4.14 | lmf:LMOf2365_1617 | -
Methionine Adenosyltransferase | H2O + ATP + L-Methionine → Phosphate + PPi + S-Adenosyl-L-methionine + H+ | cytosol | 2.5.1.6 | lmf:LMOf2365_1688 | -
DNA (cytosine-5-)-methyltransferase | DNA cytosine + S-Adenosyl-L-methionine ⇌ DNA 5-methylcytosine + S-Adenosyl-homocysteine + H+ | cytosol | 2.1.1.37 | ank:AnaeK_3948 or lmf:LMOf2365_0327 | -
S-Adenosyl-L-homocysteine homocysteinylribohydrolase | H2O + S-Adenosyl-homocysteine ⇌ S-Ribosylhomocysteine + Adenine | cytosol | 3.2.2.9 | lmc:Lm4b_01504 | -
S-Methyl-5'-Thioadenosine:Phosphate S-Methyl-5-Thio-Alpha-D-Ribosyl-Transferase | methylthioribose-1-phosphate + Adenine → 5-Methylthioadenosine + Phosphate | cytosol | 2.4.2.28 | thef:E1B22_09150 | -
5'-methylthioadenosine nucleosidase | H2O + 5-Methylthioadenosine ⇌ Adenine + 5-Methylthio-D-ribose | cytosol | 3.2.2.16, 3.2.2.9 | lmc:Lm4b_01504 | -
ATP:S5-methyl-5-thio-D-ribose 1-phosphotransferase | 5-Methylthio-D-ribose + ATP → ADP + H+ + methylthioribose-1-phosphate | cytosol | 2.7.1.100 | gmr:GmarT_34900 | -
S-(5-deoxy-D-ribos-5-yl)-L-homocysteine homocysteine-lyase[(4S)-4,5-dihydroxypentan-2,3-dione-forming] | S-Ribosylhomocysteine → N-(3-Oxododecanoyl)homoserine lactone + Homocysteine | cytosol | 4.4.1.21 | lmf:LMOf2365_1306 | -
5-Methyltetrahydropteroyltriglutamate---Homocysteine S-Methyltransferase | Homocysteine + 5-Methyltetrahydropteroyltri-L-glutamate → L-Methionine + Tetrahydropteroyltri-L-glutamate | cytosol | 2.1.1.14 | lmc:Lm4b_00861 or lmf:LMOf2365_1705 | -
2-keto-4-methylthiobutyrate transamination | 4-methylthio 2-oxobutyrate + L-Glutamate ⇌ 2-Oxoglutarate + L-Methionine | cytosol | 2.6.1.5, 2.6.1.57 | mdv:C5Q96_00430 or lmf:LMOf2365_0306 | -
L-Cysteate:2-oxoglutarate aminotransferase | 2-Oxoglutarate + L-Cysteate ⇌ 3-Sulfopyruvate + L-Glutamate | cytosol | 2.6.1.1 | lmf:LMOf2365_1926 or pfu:PF0522 | -
3-Sulfino-L-Alanine:2-Oxoglutarate Aminotransferase | 2-Oxoglutarate + 3-Sulfinoalanine ⇌ 3-Sulfinopyruvate + L-Glutamate | cytosol | 2.6.1.1 | lmf:LMOf2365_1926 or pfu:PF0522 | -
CGT | L-Glutamate + Mercaptopyruvate ⇌ 2-Oxoglutarate + L-Cysteine | cytosol | 2.6.1.1, 2.6.1.3 | lmf:LMOf2365_1926 or pfu:PF0522 | -
L-Cysteine Hydrogen-Sulfide-Lyase (Deaminating; Pyruvate-Forming) | H2O + L-Cysteine → H2S + NH3 + Pyruvate + H+ | cytosol | 4.1.99.1, 4.4.1.1, 4.4.1.28 | lmc:Lm4b_01692 or lmc:Lm4b_02340 or fia:NA23_01565 | -
O-Acetyl-L-Homoserine:Hydrogen Sulfide S-(3-Amino-3-Carboxypropyl)Transferase | H2S + O-Acetyl-L-homoserine → Acetate + Homocysteine | cytosol | 2.5.1.49, 4.2.99.10 | tpi:TREPR_0229 or lmp:MUO_03225 | -
Cysteine Synthase | H2S + O-Acetyl-L-serine → Acetate + L-Cysteine | cytosol | 2.5.1.47, 2.5.1.65 | lmf:LMOf2365_0234 | -
O-Acetyl-L-Homoserine Succinate-Lyase (Adding Cysteine) | L-Cysteine + O-Acetyl-L-homoserine → Acetate + H+ + Cystathionine | cytosol | 2.5.1.48 | lmf:LMOf2365_1704 | -
Acetyl-CoA:L-homoserine O-acetyltransferase | Acetyl-CoA + L-Homoserine → O-Acetyl-L-homoserine + CoA | cytosol | 2.3.1.31 | lmc:Lm4b_00620 | -
3-Mercaptolactate:NAD+ oxidoreductase | 3-Mercaptolactate + NAD ⇌ Mercaptopyruvate + NADH + H+ | cytosol | 1.1.1.27 | lmo:lmo0210 or lmc:Lm4b_01680 or tvu:AB849_006125 or lmf:LMOf2365_1553 | -
L-Serine hydro-lyase (deaminating) | L-Serine ⇌ Dehydroalanine + H2O | cytosol | 4.3.1.17 | lmf:LMOf2365_1840 or lmr:LMR479A_1923 | -
Serine Acetyltransferase | Acetyl-CoA + L-Serine ⇌ O-Acetyl-L-serine + CoA | cytosol | 2.3.1.30 | mpl:Mpal_1220 or lmo:lmo0238 | -